One subsystem of Prevotella_stercorea_DSM_18206 (opencobra/cobratoolbox), a genome-scale metabolic model of Leyella stercorea DSM 18206: 5 reactions and 6 genes.

1. b-galactosidase, EC 3.2.1.108, 3.2.1.23
   H2O + Lactose => D-glucose + D-Galactose  (cytosol)
   Genes: g.23116.CDS.2315 or g.23116.CDS.537 or g.23116.CDS.743 or g.23116.CDS.1725

2. galactokinase
   ATP + D-Galactose => H+ + ADP + (2R,3R,4S,5R,6R)-3,4,5-trihydroxy-6-(hydroxymethyl)oxan-2-yl phosphate  (cytosol)
   Genes: g.23116.CDS.1178

3. UDPglucose--hexose-1-phosphate uridylyltransferase, EC 2.7.7.12
   (2R,3R,4S,5R,6R)-3,4,5-trihydroxy-6-(hydroxymethyl)oxan-2-yl phosphate + UDPglucose <=> D-Glucose 1-phosphate + UDP-D-galactose(2-)  (cytosol)

4. UTP-glucose-1-phosphate uridylyltransferase
   H+ + UTP + D-Glucose 1-phosphate <=> Diphosphate + UDPglucose  (cytosol)

5. UDPglucose 4-epimerase, EC 5.1.3.2
   UDPglucose <=> UDP-D-galactose(2-)  (cytosol)
   Genes: g.23116.CDS.1288

Genes: g.23116.CDS.1178, g.23116.CDS.2315, g.23116.CDS.537, g.23116.CDS.743, g.23116.CDS.1725, g.23116.CDS.1288

Subsystem: Galactose metabolism